Pathway: Microbial metabolism in diverse environments - Klebsiella pasteurii (part 1 of 3)
KEGG pathway kpas01120
Organism: Klebsiella pasteurii (Prokaryotes > Bacteria > Enterobacteria > Klebsiella)
Projected from a reference pathway through KEGG orthologs, so not all of it need apply to this organism.
Class: Pathway map

Pentose phosphate pathway (Pentose phosphate cycle) (module M00004, complete in this genome)
(1) beta-D-Glucose 6-phosphate <=> D-Glucono-1,5-lactone 6-phosphate. beta-D-Glucose 6-phosphate + NADP+ <=> D-Glucono-1,5-lactone 6-phosphate + NADPH + H+ (R02736, EC 1.1.1.363, 1.1.1.49). Catalysed by glucose-6-phosphate 1-dehydrogenase: zwf (LUW96_24475). Alternatively: beta-D-Glucose 6-phosphate + NAD+ <=> D-Glucono-1,5-lactone 6-phosphate + NADH + H+ (R10907, EC 1.1.1.363). Catalysed by glucose-6-phosphate 1-dehydrogenase: zwf.
(2) D-Glucono-1,5-lactone 6-phosphate <=> 6-Phospho-D-gluconate. D-Glucono-1,5-lactone 6-phosphate + H2O <=> 6-Phospho-D-gluconate (R02035, EC 3.1.1.31). Catalysed by 6-phosphogluconolactonase: LUW96_09380, pgl (LUW96_15615).
(3) 6-Phospho-D-gluconate <=> D-Ribulose 5-phosphate. 6-Phospho-D-gluconate + NADP+ <=> D-Ribulose 5-phosphate + CO2 + NADPH + H+ (R01528, EC 1.1.1.44). Catalysed by 6-phosphogluconate dehydrogenase: gndA (LUW96_25690). Alternatively: 6-Phospho-D-gluconate + NAD+ <=> D-Ribulose 5-phosphate + CO2 + NADH + H+ (R10221, EC 1.1.1.343). Catalysed by 6-phosphogluconate dehydrogenase: gndA.
(4) D-Ribulose 5-phosphate <=> D-Xylulose 5-phosphate (R01529, EC 5.1.3.1). Catalysed by ribulose-phosphate 3-epimerase: rpe (LUW96_04620).
(5) From the product of step 3: D-Ribulose 5-phosphate <=> D-Ribose 5-phosphate. D-Ribose 5-phosphate <=> D-Ribulose 5-phosphate (R01056, EC 5.3.1.6). Catalysed by ribose 5-phosphate isomerase A: rpiA (LUW96_02415); ribose 5-phosphate isomerase B: rpiB (LUW96_08665).
(6) D-Ribose 5-phosphate + D-Xylulose 5-phosphate <=> Sedoheptulose 7-phosphate + D-Glyceraldehyde 3-phosphate. Sedoheptulose 7-phosphate + D-Glyceraldehyde 3-phosphate <=> D-Ribose 5-phosphate + D-Xylulose 5-phosphate (R01641, EC 2.2.1.1). Catalysed by transketolase: tkt (LUW96_02505), LUW96_14580, LUW96_14585, LUW96_15850, LUW96_15855, LUW96_16675, LUW96_16680, LUW96_27080, LUW96_27085, tkt (LUW96_27690).
(7) Sedoheptulose 7-phosphate + D-Glyceraldehyde 3-phosphate <=> D-Erythrose 4-phosphate + D-Fructose 6-phosphate (R08575, EC 2.2.1.2). Catalysed by transaldolase: tal (LUW96_10720).
(8) D-Erythrose 4-phosphate + D-Xylulose 5-phosphate <=> D-Fructose 6-phosphate + D-Glyceraldehyde 3-phosphate. D-Fructose 6-phosphate + D-Glyceraldehyde 3-phosphate <=> D-Erythrose 4-phosphate + D-Xylulose 5-phosphate (R01067, EC 2.2.1.1). Catalysed by transketolase: tkt, LUW96_14580, LUW96_14585, LUW96_15850, LUW96_15855, LUW96_16675, LUW96_16680, LUW96_27080, LUW96_27085.
(9) D-Fructose 6-phosphate <=> alpha-D-Glucose 6-phosphate. alpha-D-Glucose 6-phosphate <=> D-Fructose 6-phosphate (R13199, EC 5.3.1.9). Catalysed by glucose-6-phosphate isomerase: pgi (LUW96_08320).
(10) alpha-D-Glucose 6-phosphate <=> beta-D-Glucose 6-phosphate (R02739, EC 5.1.3.15, 5.3.1.9). Catalysed by glucose-6-phosphate 1-epimerase: LUW96_18350; glucose-6-phosphate isomerase: pgi.

Phenylacetate degradation, phenylaxetate => acetyl-CoA/succinyl-CoA (module M00878, complete in this genome)
(1) Phenylacetic acid <=> Phenylacetyl-CoA. ATP + Phenylacetic acid + CoA <=> AMP + Diphosphate + Phenylacetyl-CoA (R02539, EC 6.2.1.30). Catalysed by phenylacetate-CoA ligase: paaF (LUW96_19985).
(2) Phenylacetyl-CoA <=> 2-(1,2-Epoxy-1,2-dihydrophenyl)acetyl-CoA. Phenylacetyl-CoA + Oxygen + NADPH + H+ <=> 2-(1,2-Epoxy-1,2-dihydrophenyl)acetyl-CoA + H2O + NADP+ (R09838, EC 1.14.13.149). Catalysed by ring-1,2-phenylacetyl-CoA epoxidase subunit PaaA: paaA (LUW96_19935); ring-1,2-phenylacetyl-CoA epoxidase subunit PaaB: paaB (LUW96_19940); ring-1,2-phenylacetyl-CoA epoxidase subunit PaaC: paaC (LUW96_19945); ring-1,2-phenylacetyl-CoA epoxidase subunit PaaD: paaJ (LUW96_19950); ring-1,2-phenylacetyl-CoA epoxidase subunit PaaE: paaK (LUW96_19955).
(3) 2-(1,2-Epoxy-1,2-dihydrophenyl)acetyl-CoA <=> 2-Oxepin-2(3H)-ylideneacetyl-CoA (R09837, EC 5.3.3.18). Catalysed by 2-(1,2-epoxy-1,2-dihydrophenyl)acetyl-CoA isomerase: paaG (LUW96_19965).
(4) 2-Oxepin-2(3H)-ylideneacetyl-CoA <=> 3-Oxo-5,6-dehydrosuberyl-CoA semialdehyde. 2-Oxepin-2(3H)-ylideneacetyl-CoA + H2O <=> 3-Oxo-5,6-dehydrosuberyl-CoA semialdehyde (R09836, EC 3.3.2.12). Catalysed by oxepin-CoA hydrolase / 3-oxo-5,6-dehydrosuberyl-CoA semialdehyde dehydrogenase: paaZ (LUW96_19930).
(5) 3-Oxo-5,6-dehydrosuberyl-CoA semialdehyde <=> 3-Oxo-5,6-dehydrosuberyl-CoA. 3-Oxo-5,6-dehydrosuberyl-CoA semialdehyde + NADP+ + H2O <=> 3-Oxo-5,6-dehydrosuberyl-CoA + NADPH + H+ (R09820, EC 1.2.1.91). Catalysed by oxepin-CoA hydrolase / 3-oxo-5,6-dehydrosuberyl-CoA semialdehyde dehydrogenase: paaZ.
(6) 3-Oxo-5,6-dehydrosuberyl-CoA <=> 5-Carboxy-2-pentenoyl-CoA. 3-Oxo-5,6-dehydrosuberyl-CoA + CoA <=> 5-Carboxy-2-pentenoyl-CoA + Acetyl-CoA (R09839, EC 2.3.1.223). Catalysed by 3-oxo-5,6-didehydrosuberyl-CoA/3-oxoadipyl-CoA thiolase: pcaF (LUW96_19980); 2-(1,2-epoxy-1,2-dihydrophenyl)acetyl-CoA isomerase: paaG.
(7) 5-Carboxy-2-pentenoyl-CoA <=> (3S)-3-Hydroxyadipyl-CoA. 5-Carboxy-2-pentenoyl-CoA + H2O <=> (3S)-3-Hydroxyadipyl-CoA (R06942, EC 4.2.1.17). Catalysed by enoyl-CoA hydratase: LUW96_19960; 3-hydroxyacyl-CoA dehydrogenase / enoyl-CoA hydratase / 3-hydroxybutyryl-CoA epimerase: fadJ (LUW96_27290); 3-hydroxyacyl-CoA dehydrogenase / enoyl-CoA hydratase / 3-hydroxybutyryl-CoA epimerase / enoyl-CoA isomerase: fadB (LUW96_07845).
(8) (3S)-3-Hydroxyadipyl-CoA <=> 3-Oxoadipyl-CoA. (3S)-3-Hydroxyadipyl-CoA + NAD+ <=> 3-Oxoadipyl-CoA + NADH + H+ (R06941, EC 1.1.1.157, 1.1.1.35). Catalysed by 3-hydroxybutyryl-CoA dehydrogenase: LUW96_19970; 3-hydroxyacyl-CoA dehydrogenase / enoyl-CoA hydratase / 3-hydroxybutyryl-CoA epimerase: fadJ; 3-hydroxyacyl-CoA dehydrogenase / enoyl-CoA hydratase / 3-hydroxybutyryl-CoA epimerase / enoyl-CoA isomerase: fadB.
(9) 3-Oxoadipyl-CoA <=> Succinyl-CoA. Succinyl-CoA + Acetyl-CoA <=> CoA + 3-Oxoadipyl-CoA (R00829, EC 2.3.1.16, 2.3.1.174). Catalysed by acetyl-CoA acyltransferase: fadA (LUW96_07840), fadI (LUW96_27295); 3-oxo-5,6-didehydrosuberyl-CoA/3-oxoadipyl-CoA thiolase: pcaF; 3-oxoadipyl-CoA thiolase: pcaF (LUW96_22505).

Trans-cinnamate degradation, trans-cinnamate => acetyl-CoA (module M00545, complete in this genome)
(1) trans-Cinnamate <=> cis-3-(3-Carboxyethenyl)-3,5-cyclohexadiene-1,2-diol. trans-Cinnamate + Oxygen + NADH + H+ <=> cis-3-(3-Carboxyethenyl)-3,5-cyclohexadiene-1,2-diol + NAD+ (R06783, EC 1.14.12.19). Catalysed by 3-phenylpropionate/trans-cinnamate dioxygenase ferredoxin reductase component: LUW96_02550.
(2) cis-3-(3-Carboxyethenyl)-3,5-cyclohexadiene-1,2-diol <=> trans-2,3-Dihydroxycinnamate. Reaction R06785. No gene is listed for this step.
(3) From the substrate of step 1: trans-Cinnamate => trans-3-Hydroxycinnamate. Reaction R06781. No gene is listed for this step.
(4) trans-3-Hydroxycinnamate <=> trans-2,3-Dihydroxycinnamate. trans-3-Hydroxycinnamate + Oxygen + NADH + H+ <=> trans-2,3-Dihydroxycinnamate + H2O + NAD+ (R06787, EC 1.14.13.127). Catalysed by 3-(3-hydroxy-phenyl)propionate hydroxylase: LUW96_23340.
(5) trans-2,3-Dihydroxycinnamate <=> 2-Hydroxy-6-ketononatrienedioate. trans-2,3-Dihydroxycinnamate + Oxygen <=> 2-Hydroxy-6-ketononatrienedioate (R06788, EC 1.13.11.16). Catalysed by 2,3-dihydroxyphenylpropionate 1,2-dioxygenase: mhpB (LUW96_23335).
(6) 2-Hydroxy-6-ketononatrienedioate <=> 2-Hydroxy-2,4-pentadienoate. 2-Hydroxy-6-ketononatrienedioate + H2O <=> 2-Hydroxy-2,4-pentadienoate + Fumarate (R06789, EC 3.7.1.14). Catalysed by 2-hydroxy-6-oxonona-2,4-dienedioate hydrolase: LUW96_23330.
(7) 2-Hydroxy-2,4-pentadienoate <=> 4-Hydroxy-2-oxopentanoate. 2-Hydroxy-2,4-pentadienoate + H2O <=> 4-Hydroxy-2-oxopentanoate (R02601, EC 4.2.1.80). Catalysed by 2-keto-4-pentenoate hydratase: mhpD (LUW96_23325).
(8) 4-Hydroxy-2-oxopentanoate <=> Acetaldehyde. Acetaldehyde + Pyruvate <=> 4-Hydroxy-2-oxopentanoate (R00750, EC 4.1.3.39). Catalysed by 4-hydroxy 2-oxovalerate aldolase: dmpG (LUW96_23315).
(9) Acetaldehyde <=> Acetyl-CoA. Acetaldehyde + CoA + NAD+ <=> Acetyl-CoA + NADH + H+ (R00228, EC 1.2.1.10). Catalysed by acetaldehyde dehydrogenase (acetylating): LUW96_10010; aldehyde dehydrogenase: LUW96_27645; acetaldehyde dehydrogenase / alcohol dehydrogenase: adhE (LUW96_23660); acetaldehyde dehydrogenase: LUW96_23320.

Homoprotocatechuate degradation, homoprotocatechuate => 2-oxohept-3-enedioate (module M00533, complete in this genome)
(1) 3,4-Dihydroxyphenylacetate <=> 2-Hydroxy-5-carboxymethylmuconate semialdehyde. 3,4-Dihydroxyphenylacetate + Oxygen <=> 2-Hydroxy-5-carboxymethylmuconate semialdehyde (R03303, EC 1.13.11.15). Catalysed by 3,4-dihydroxyphenylacetate 2,3-dioxygenase: hpaD (LUW96_10310).
(2) 2-Hydroxy-5-carboxymethylmuconate semialdehyde <=> 5-Carboxymethyl-2-hydroxymuconate. 2-Hydroxy-5-carboxymethylmuconate semialdehyde + NAD+ + H2O <=> 5-Carboxymethyl-2-hydroxymuconate + NADH + H+ (R04418, EC 1.2.1.60). Catalysed by 5-carboxymethyl-2-hydroxymuconic-semialdehyde dehydrogenase: hpaE (LUW96_10315).
(3) 5-Carboxymethyl-2-hydroxymuconate <=> 5-Carboxy-2-oxohept-3-enedioate (R04379, EC 5.3.3.10). Catalysed by 5-carboxymethyl-2-hydroxymuconate isomerase: LUW96_10305.
(4) 5-Carboxy-2-oxohept-3-enedioate <=> 2-Hydroxyhepta-2,4-dienedioate. 5-Carboxy-2-oxohept-3-enedioate <=> 2-Hydroxyhepta-2,4-dienedioate + CO2 (R04380, EC 4.1.1.68). Catalysed by 5-oxopent-3-ene-1,2,5-tricarboxylate decarboxylase / 2-hydroxyhepta-2,4-diene-1,7-dioate isomerase: LUW96_10320, LUW96_10325.
(5) 2-Hydroxyhepta-2,4-dienedioate <=> 2-Oxohept-3-enedioate. 2-Oxohept-3-enedioate <=> 2-Hydroxyhepta-2,4-dienedioate (R04134, EC 5.3.3.-). Catalysed by 5-oxopent-3-ene-1,2,5-tricarboxylate decarboxylase / 2-hydroxyhepta-2,4-diene-1,7-dioate isomerase: LUW96_10320, LUW96_10325.

Ascorbate degradation, ascorbate => D-xylulose-5P (module M00550, complete in this genome)
(1) Ascorbate <=> L-Ascorbate 6-phosphate. Protein N(pi)-phospho-L-histidine + Ascorbate <=> Protein histidine + L-Ascorbate 6-phosphate (R07671, EC 2.7.1.194). Catalysed by ascorbate PTS system EIIA or EIIAB component: LUW96_07010, ulaC (LUW96_09115), LUW96_21470, LUW96_27100; ascorbate PTS system EIIB component: LUW96_06990, ulaB (LUW96_09110), LUW96_16690, LUW96_21465, LUW96_27095; ascorbate PTS system EIIC component: LUW96_06995, ulaA (LUW96_09105), LUW96_16685, LUW96_21460, LUW96_27090.
(2) L-Ascorbate 6-phosphate <=> 3-Dehydro-L-gulonate 6-phosphate. L-Ascorbate 6-phosphate + H2O <=> 3-Dehydro-L-gulonate 6-phosphate (R07677, EC 3.1.1.-). Catalysed by L-ascorbate 6-phosphate lactonase: ulaG (LUW96_09100).
(3) 3-Dehydro-L-gulonate 6-phosphate <=> L-Xylulose 5-phosphate. 3-Dehydro-L-gulonate 6-phosphate + H+ <=> L-Xylulose 5-phosphate + CO2 (R07125, EC 4.1.1.85). Catalysed by 3-dehydro-L-gulonate-6-phosphate decarboxylase: ulaD (LUW96_05645), ulaD (LUW96_09120).
(4) L-Xylulose 5-phosphate <=> L-Ribulose 5-phosphate. L-Ribulose 5-phosphate <=> L-Xylulose 5-phosphate (R03244, EC 5.1.3.22). Catalysed by L-ribulose-5-phosphate 3-epimerase: LUW96_05650, ulaE (LUW96_09125), LUW96_15200.
(5) L-Ribulose 5-phosphate <=> D-Xylulose 5-phosphate (R05850, EC 5.1.3.4). Catalysed by L-ribulose-5-phosphate 4-epimerase: araD (LUW96_05655), LUW96_09130, araD (LUW96_11030), araD (LUW96_15205).

Galacturonate degradation, bacteria, galacturonate => pyruvate + glyceraldehyde-3P (module M00631, complete in this genome)
(1) D-Galacturonate <=> D-Tagaturonate (R01983, EC 5.3.1.12). Catalysed by glucuronate isomerase: uxaC (LUW96_03275).
(2) D-Tagaturonate <=> D-Altronate. D-Altronate + NAD+ <=> D-Tagaturonate + NADH + H+ (R02555, EC 1.1.1.58). Catalysed by tagaturonate reductase: LUW96_10395, LUW96_21900.
(3) D-Altronate <=> 2-Dehydro-3-deoxy-D-gluconate. D-Altronate <=> 2-Dehydro-3-deoxy-D-gluconate + H2O (R01540, EC 4.2.1.7). Catalysed by altronate hydrolase: LUW96_03270, LUW96_04855.
(4) 2-Dehydro-3-deoxy-D-gluconate <=> 2-Dehydro-3-deoxy-6-phospho-D-gluconate. ATP + 2-Dehydro-3-deoxy-D-gluconate <=> ADP + 2-Dehydro-3-deoxy-6-phospho-D-gluconate (R01541, EC 2.7.1.45). Catalysed by 2-dehydro-3-deoxygluconokinase: LUW96_05255, LUW96_05485.
(5) 2-Dehydro-3-deoxy-6-phospho-D-gluconate <=> Pyruvate + D-Glyceraldehyde 3-phosphate. 2-Dehydro-3-deoxy-6-phospho-D-gluconate <=> D-Glyceraldehyde 3-phosphate + Pyruvate (R05605, EC 4.1.2.14). Catalysed by 2-dehydro-3-deoxyphosphogluconate aldolase / (4S)-4-hydroxy-2-oxoglutarate aldolase: LUW96_24465; 2-dehydro-3-deoxy-phosphogluconate aldolase: LUW96_02325.

Assimilatory sulfate reduction, sulfate => H2S (module M00176, complete in this genome)
(1) Sulfate <=> Adenylyl sulfate. ATP + Sulfate <=> Diphosphate + Adenylyl sulfate (R00529, EC 2.7.7.4). Catalysed by sulfate adenylyltransferase subunit 1: cysN (LUW96_01165); sulfate adenylyltransferase subunit 2: cysD (LUW96_01170).
(2) Adenylyl sulfate <=> 3'-Phosphoadenylyl sulfate. ATP + Adenylyl sulfate <=> ADP + 3'-Phosphoadenylyl sulfate (R00509, EC 2.7.1.25). Catalysed by adenylylsulfate kinase: cysC (LUW96_01160).
(3) 3'-Phosphoadenylyl sulfate <=> Sulfite. Thioredoxin + 3'-Phosphoadenylyl sulfate <=> Thioredoxin disulfide + Sulfite + Adenosine 3',5'-bisphosphate (R02021, EC 1.8.4.8). Catalysed by phosphoadenosine phosphosulfate reductase: cysH (LUW96_01185).
(4) Sulfite <=> Hydrogen sulfide. Hydrogen sulfide + 3 NADP+ + 3 H2O <=> Sulfite + 3 NADPH + 3 H+ (R00858, EC 1.8.1.2). Catalysed by sulfite reductase (NADPH) flavoprotein alpha-component: cysJ (LUW96_01195); sulfite reductase (NADPH) hemoprotein beta-component: cysI (LUW96_01190), cysI (LUW96_12220).

Assimilatory nitrate reduction, nitrate => ammonia (module M00531, complete in this genome)
(1) Nitrate <=> Nitrite. Nitrite + Acceptor + H2O <=> Nitrate + Reduced acceptor (R00798, EC 1.7.99.-). Catalysed by nitrate reductase / nitrite oxidoreductase, alpha subunit: LUW96_20535, LUW96_23755; nitrate reductase / nitrite oxidoreductase, beta subunit: narH (LUW96_20530), narH (LUW96_23750); assimilatory nitrate reductase catalytic subunit: LUW96_23780; nitrate reductase gamma subunit: narI (LUW96_20520), narI (LUW96_23740).
(2) Nitrite <=> Ammonia. Ammonia + 3 NAD+ + 2 H2O <=> Nitrite + 3 NADH + 3 H+ (R00787, EC 1.7.1.15, 1.7.1.4). Catalysed by nitrite reductase [NAD(P)H]: nirB (LUW96_23785); nitrite reductase (NADH) large subunit: nirB (LUW96_04550); nitrite reductase (NADH) small subunit: nirD (LUW96_04555). Alternatively: Ammonia + 3 NADP+ + 2 H2O <=> Nitrite + 3 NADPH + 3 H+ (R00789, EC 1.7.1.4). Catalysed by nitrite reductase [NAD(P)H]: nirB.

Phosphate acetyltransferase-acetate kinase pathway, acetyl-CoA => acetate (module M00579, complete in this genome)
(1) Acetyl-CoA <=> Acetyl phosphate. Acetyl-CoA + Orthophosphate <=> CoA + Acetyl phosphate (R00230, EC 2.3.1.8). Catalysed by phosphate acetyltransferase: pta (LUW96_27075); putative phosphotransacetylase: LUW96_09980.
(2) Acetyl phosphate <=> Acetate. ATP + Acetate <=> ADP + Acetyl phosphate (R00315, EC 2.7.2.1). Catalysed by acetate kinase: ackA (LUW96_27070).

CAM (Crassulacean acid metabolism), dark (module M00168, complete in this genome)
(1) Phosphoenolpyruvate + CO2 <=> Oxaloacetate. Orthophosphate + Oxaloacetate <=> H2O + Phosphoenolpyruvate + CO2 (R00345, EC 4.1.1.31). Catalysed by phosphoenolpyruvate carboxylase: ppc (LUW96_07305).
(2) Oxaloacetate <=> (S)-Malate. (S)-Malate + NAD+ <=> Oxaloacetate + NADH + H+ (R00342, EC 1.1.1.37). Catalysed by malate dehydrogenase: mdh (LUW96_03970).

Reductive citrate cycle (Arnon-Buchanan cycle) (module M00173, partly present)
(1) Acetyl-CoA <=> Pyruvate. 2 Reduced ferredoxin + Acetyl-CoA + CO2 + 2 H+ <=> 2 Oxidized ferredoxin + Pyruvate + CoA (R01196, EC 1.2.7.1). Catalysed by pyruvate-ferredoxin/flavodoxin oxidoreductase: nifJ (LUW96_19555), nifJ (LUW96_25460). Alternatively: Pyruvate + CoA + Oxidized flavodoxin <=> Acetyl-CoA + CO2 + Reduced flavodoxin (R10866, EC 1.2.8.1). Catalysed by pyruvate-ferredoxin/flavodoxin oxidoreductase: nifJ.
(2) Pyruvate <=> Phosphoenolpyruvate. ATP + Pyruvate + H2O <=> AMP + Phosphoenolpyruvate + Orthophosphate (R00199, EC 2.7.9.2). Catalysed by pyruvate, water dikinase: ppsA (LUW96_23485).
(3) Phosphoenolpyruvate <=> Oxaloacetate. Reaction R00345 (ppc), as in step 1 of module M00168.
(4) Oxaloacetate <=> (S)-Malate. Reaction R00342 (mdh), as in step 2 of module M00168.
(5) (S)-Malate <=> Fumarate. (S)-Malate <=> Fumarate + H2O (R01082, EC 4.2.1.2). Catalysed by fumarate hydratase D: fumD (LUW96_23375); fumarate hydratase, class I: LUW96_15395, LUW96_22485, LUW96_22640; fumarate hydratase, class II: fumC (LUW96_22635).
(6) Fumarate <=> Succinate. Quinone + Succinate <=> Hydroquinone + Fumarate (R02164, EC 1.3.5.1). Catalysed by succinate dehydrogenase flavoprotein subunit: sdhA (LUW96_15310); succinate dehydrogenase iron-sulfur subunit: sdhB (LUW96_15315); succinate dehydrogenase cytochrome b subunit: sdhC (LUW96_15300); succinate dehydrogenase membrane anchor subunit: sdhD (LUW96_15305); succinate dehydrogenase flavoprotein subunit: frdA (LUW96_08940); succinate dehydrogenase iron-sulfur subunit: LUW96_08935; succinate dehydrogenase subunit C: frdC (LUW96_08930); succinate dehydrogenase subunit D: frdD (LUW96_08925). Alternatively: Succinate + NAD+ <=> Fumarate + NADH + H+ (R00402, EC 1.3.1.6). Catalysed by fumarate reductase (NADH): LUW96_22475.
(7) Succinate <=> Succinyl-CoA. ATP + Succinate + CoA <=> ADP + Orthophosphate + Succinyl-CoA (R00405, EC 6.2.1.5). Catalysed by succinyl-CoA synthetase alpha subunit: sucD (LUW96_15335); succinyl-CoA synthetase beta subunit: sucC (LUW96_15330).
(8) Succinyl-CoA <=> 2-Oxoglutarate. Reaction R01197. No gene is listed for this step.
(9) 2-Oxoglutarate <=> Isocitrate. Isocitrate + NADP+ <=> 2-Oxoglutarate + CO2 + NADPH + H+ (R00267, EC 1.1.1.42). Catalysed by isocitrate dehydrogenase: icd (LUW96_18170).
(10) Isocitrate <=> cis-Aconitate. Isocitrate <=> cis-Aconitate + H2O (R01900, EC 4.2.1.3). Catalysed by aconitate hydratase: LUW96_10850, acnA (LUW96_18770); aconitate hydratase 2 / 2-methylisocitrate dehydratase: acnB (LUW96_11350), acnB (LUW96_17225).
(11) cis-Aconitate <=> Citrate. Citrate <=> cis-Aconitate + H2O (R01325, EC 4.2.1.3). Catalysed by aconitate hydratase: LUW96_10850, acnA; aconitate hydratase 2 / 2-methylisocitrate dehydratase: acnB.
(12) Citrate <=> (3S)-Citryl-CoA. Reaction R01322. No gene is listed for this step.
(13) (3S)-Citryl-CoA <=> Oxaloacetate + Acetyl-CoA. Reaction R00354. No gene is listed for this step.

Reductive pentose phosphate cycle (Calvin cycle) (module M00165, partly present)
(1) CO2 + D-Ribulose 1,5-bisphosphate <=> 3-Phospho-D-glycerate. Reaction R00024. No gene is listed for this step.
(2) 3-Phospho-D-glycerate <=> 3-Phospho-D-glyceroyl phosphate. ATP + 3-Phospho-D-glycerate <=> ADP + 3-Phospho-D-glyceroyl phosphate (R01512, EC 2.7.2.3). Catalysed by phosphoglycerate kinase: pgk (LUW96_02470).
(3) 3-Phospho-D-glyceroyl phosphate <=> D-Glyceraldehyde 3-phosphate. D-Glyceraldehyde 3-phosphate + Orthophosphate + NAD+ <=> 3-Phospho-D-glyceroyl phosphate + NADH + H+ (R01061, EC 1.2.1.12). Catalysed by glyceraldehyde 3-phosphate dehydrogenase (phosphorylating): gapA (LUW96_18355), gap (LUW96_19855), gap (LUW96_20070).
(4) D-Glyceraldehyde 3-phosphate <=> Glycerone phosphate (R01015, EC 5.3.1.1). Catalysed by triosephosphate isomerase (TIM): tpiA (LUW96_06000).
(5) D-Glyceraldehyde 3-phosphate + Glycerone phosphate <=> D-Fructose 1,6-bisphosphate. D-Fructose 1,6-bisphosphate <=> Glycerone phosphate + D-Glyceraldehyde 3-phosphate (R01068, EC 4.1.2.13). Catalysed by fructose-bisphosphate aldolase, class II: fbaA (LUW96_02465), LUW96_06095, LUW96_06100, LUW96_07000; fructose-bisphosphate aldolase, class I: fbaB (LUW96_26040).
(6) D-Fructose 1,6-bisphosphate <=> D-Fructose 6-phosphate. D-Fructose 1,6-bisphosphate + H2O <=> D-Fructose 6-phosphate + Orthophosphate (R00762, EC 3.1.3.11). Catalysed by fructose-1,6-bisphosphatase II: glpX (LUW96_05980); fructose-1,6-bisphosphatase I: fbp (LUW96_09295).
(7) D-Fructose 6-phosphate + D-Glyceraldehyde 3-phosphate <=> D-Erythrose 4-phosphate + D-Xylulose 5-phosphate. Reaction R01067 (tkt, LUW96_14580, LUW96_14585, LUW96_15850, LUW96_15855, LUW96_16675, LUW96_16680, LUW96_27080, LUW96_27085), as in step 8 of module M00004.
(8) D-Erythrose 4-phosphate + Glycerone phosphate <=> Sedoheptulose 1,7-bisphosphate. Sedoheptulose 1,7-bisphosphate <=> Glycerone phosphate + D-Erythrose 4-phosphate (R01829, EC 4.1.2.13). Catalysed by fructose-bisphosphate aldolase, class II: fbaA, LUW96_06095, LUW96_06100, LUW96_07000; fructose-bisphosphate aldolase, class I: fbaB.
(9) From the product of step 7: D-Erythrose 4-phosphate + D-Fructose 6-phosphate <=> Sedoheptulose 7-phosphate + D-Glyceraldehyde 3-phosphate. Reaction R08575 (tal), as in step 7 of module M00004.
(10) From the product of step 8: Sedoheptulose 1,7-bisphosphate <=> Sedoheptulose 7-phosphate. Reaction R01845. No gene is listed for this step.
(11) Sedoheptulose 7-phosphate + D-Glyceraldehyde 3-phosphate <=> D-Ribose 5-phosphate + D-Xylulose 5-phosphate. Reaction R01641 (tkt, LUW96_14580, LUW96_14585, LUW96_15850, LUW96_15855, LUW96_16675, LUW96_16680, LUW96_27080, LUW96_27085), as in step 6 of module M00004.
(12) D-Ribose 5-phosphate <=> D-Ribulose 5-phosphate. Reaction R01056 (rpiA, rpiB), as in step 5 of module M00004.
(13) From the product of step 11: D-Xylulose 5-phosphate <=> D-Ribulose 5-phosphate. Reaction R01529 (rpe), as in step 4 of module M00004.
(14) D-Ribulose 5-phosphate <=> D-Ribulose 1,5-bisphosphate. ATP + D-Ribulose 5-phosphate <=> ADP + D-Ribulose 1,5-bisphosphate (R01523, EC 2.7.1.19). Catalysed by phosphoribulokinase: LUW96_04495.

Methylaspartate cycle (module M00740, partly present)
(1) Oxaloacetate + Acetyl-CoA <=> Citrate. Citrate + CoA <=> Acetyl-CoA + H2O + Oxaloacetate (R00351, EC 2.3.3.1). Catalysed by citrate synthase: gltA (LUW96_15295), LUW96_25800.
(2) Citrate <=> cis-Aconitate. Reaction R01325 (LUW96_10850, acnA, acnB), as in step 11 of module M00173.
(3) cis-Aconitate <=> Isocitrate. Reaction R01900 (LUW96_10850, acnA, acnB), as in step 10 of module M00173.
(4) Isocitrate <=> Oxalosuccinate. Isocitrate + NADP+ <=> Oxalosuccinate + NADPH + H+ (R01899, EC 1.1.1.42). Catalysed by isocitrate dehydrogenase: icd.
(5) Oxalosuccinate <=> 2-Oxoglutarate. Oxalosuccinate <=> 2-Oxoglutarate + CO2 (R00268, EC 1.1.1.42). Catalysed by isocitrate dehydrogenase: icd.
(6) 2-Oxoglutarate <=> L-Glutamate. L-Glutamate + NADP+ + H2O <=> 2-Oxoglutarate + Ammonia + NADPH + H+ (R00248, EC 1.4.1.13, 1.4.1.3, 1.4.1.4). Catalysed by glutamate dehydrogenase (NAD(P)+): LUW96_20050; glutamate dehydrogenase (NADP+): gdhA (LUW96_18455); glutamate synthase (NADPH) large chain: gltB (LUW96_03855); glutamate synthase (NADPH) small chain: gltD (LUW96_03860).
(7) L-Glutamate <=> L-threo-3-Methylaspartate. L-threo-3-Methylaspartate <=> L-Glutamate (R00262, EC 5.4.99.1). Catalysed by methylaspartate mutase sigma subunit: LUW96_15435; methylaspartate mutase epsilon subunit: LUW96_15425.
(8) L-threo-3-Methylaspartate <=> Mesaconate. L-threo-3-Methylaspartate <=> Mesaconate + Ammonia (R03696, EC 4.3.1.2). Catalysed by methylaspartate ammonia-lyase: LUW96_15420.
(9) Mesaconate <=> 2-Methylfumaryl-CoA. Reaction R10904. No gene is listed for this step.
(10) 2-Methylfumaryl-CoA <=> L-erythro-3-Methylmalyl-CoA. Reaction R05076. No gene is listed for this step.
(11) L-erythro-3-Methylmalyl-CoA <=> Glyoxylate. Reaction R00934. No gene is listed for this step.
(12) Glyoxylate + Acetyl-CoA <=> L-Malyl-CoA. Reaction R00473. No gene is listed for this step.
(13) L-Malyl-CoA <=> (S)-Malate. Reaction R10612. No gene is listed for this step.
(14) (S)-Malate <=> Oxaloacetate. Reaction R00342 (mdh), as in step 2 of module M00168.

Methylcitrate cycle (module M00982, partly present)
(1) Oxaloacetate + Propanoyl-CoA <=> 2-Methylcitrate. Reaction R00931. No gene is listed for this step.
(2) 2-Methylcitrate <=> 2-Methyl-trans-aconitate. Reaction R11263. No gene is listed for this step.
(3) 2-Methyl-trans-aconitate <=> (Z)-But-2-ene-1,2,3-tricarboxylate. Reaction R11264. No gene is listed for this step.
(4) (Z)-But-2-ene-1,2,3-tricarboxylate <=> (2S,3R)-3-Hydroxybutane-1,2,3-tricarboxylate. (2S,3R)-3-Hydroxybutane-1,2,3-tricarboxylate <=> (Z)-But-2-ene-1,2,3-tricarboxylate + H2O (R04425, EC 4.2.1.99). Catalysed by aconitate hydratase 2 / 2-methylisocitrate dehydratase: acnB; aconitate hydratase A / 2-methylisocitrate dehydratase: acnA.
(5) (2S,3R)-3-Hydroxybutane-1,2,3-tricarboxylate <=> Succinate. (2S,3R)-3-Hydroxybutane-1,2,3-tricarboxylate <=> Pyruvate + Succinate (R00409, EC 4.1.3.30). Catalysed by isocitrate/methylisocitrate lyase: aceA (LUW96_08200).
(6) Succinate <=> Fumarate. Reaction R02164 (sdhA, sdhB, sdhC, sdhD, frdA, LUW96_08935, frdC, frdD), as in step 6 of module M00173.
(7) Fumarate <=> (S)-Malate. Reaction R01082 (fumD, LUW96_15395, LUW96_22485, LUW96_22640, fumC), as in step 5 of module M00173.
(8) (S)-Malate <=> Oxaloacetate. Reaction R00342 (mdh), as in step 2 of module M00168. Alternatively: (S)-Malate + Quinone <=> Oxaloacetate + Hydroquinone (R00361, EC 1.1.5.4). Catalysed by malate dehydrogenase (quinone): mqo (LUW96_22440), mqo (LUW96_26720).

Lysine degradation, bacteria, L-lysine => succinate (module M00956, partly present)
(1) L-Lysine <=> Cadaverine. L-Lysine <=> Cadaverine + CO2 (R00462, EC 4.1.1.18). Catalysed by lysine decarboxylase: LUW96_11735, cadA (LUW96_14055).
(2) Cadaverine <=> 5-Aminopentanal. Cadaverine + 2-Oxoglutarate <=> 5-Aminopentanal + L-Glutamate (R12214, EC 2.6.1.82). Catalysed by putrescine aminotransferase: ygjG (LUW96_03135).
(3) 5-Aminopentanal <=> 5-Aminopentanoate. 5-Aminopentanal + NAD+ + H2O <=> 5-Aminopentanoate + NADH + H+ (R12215, EC 1.2.1.19). Catalysed by aminobutyraldehyde dehydrogenase: patD (LUW96_20275).
(4) 5-Aminopentanoate <=> 5-Oxopentanoate. Reaction R02274. No gene is listed for this step.
(5) 5-Oxopentanoate <=> Glutarate. 5-Oxopentanoate + NAD+ + H2O <=> Glutarate + NADH + H+ (R02401, EC 1.2.1.20). Catalysed by succinate-semialdehyde dehydrogenase / glutarate-semialdehyde dehydrogenase: LUW96_10205, gabD (LUW96_12065).
(6) Glutarate + 2-Oxoglutarate <=> (S)-2-Hydroxyglutarate + Succinate. Reaction R12216. No gene is listed for this step.
(7) (S)-2-Hydroxyglutarate <=> 2-Oxoglutarate. Reaction R12217. No gene is listed for this step.

Ectoine biosynthesis, aspartate => ectoine (module M00033, partly present)
(1) L-Aspartate <=> 4-Phospho-L-aspartate. ATP + L-Aspartate <=> ADP + 4-Phospho-L-aspartate (R00480, EC 2.7.2.4). Catalysed by aspartate kinase: lysC (LUW96_08315); bifunctional aspartokinase / homoserine dehydrogenase 1: thrA (LUW96_10695); bifunctional aspartokinase / homoserine dehydrogenase 2: LUW96_07230.
(2) 4-Phospho-L-aspartate <=> L-Aspartate 4-semialdehyde. L-Aspartate 4-semialdehyde + Orthophosphate + NADP+ <=> 4-Phospho-L-aspartate + NADPH + H+ (R02291, EC 1.2.1.11). Catalysed by aspartate-semialdehyde dehydrogenase: asd (LUW96_04765).
(3) L-Aspartate 4-semialdehyde <=> L-2,4-Diaminobutanoate. L-Glutamate + L-Aspartate 4-semialdehyde <=> 2-Oxoglutarate + L-2,4-Diaminobutanoate (R06977, EC 2.6.1.76). Catalysed by diaminobutyrate-2-oxoglutarate transaminase: LUW96_20855.
(4) L-2,4-Diaminobutanoate <=> N(gamma)-Acetyldiaminobutyrate. Reaction R06978. No gene is listed for this step.
(5) N(gamma)-Acetyldiaminobutyrate <=> Ectoine. Reaction R06979. No gene is listed for this step.
